EMBL GEMs Prevotella denticola F0289: Glutamate metabolism
Organism: Prevotella denticola F0289
4 reactions and 4 genes.
The model file names no subsystems; reactions are grouped by the subsystem or pathway that their identifiers have in BiGG, VMH, KEGG or MetaCyc, so a group may be only a fragment of its pathway.

1. Glutamine synthetase, EC 6.3.1.2
   ATP + L-Glutamate + Ammonium → ADP + L-Glutamine + H+ + Phosphate  (cytosol)
   Genes: WP_004354162.1 or WP_044112303.1

2. Glutamate dehydrogenase  NAD, EC 1.4.1.4
   L-Glutamate + H2O + Nicotinamide adenine dinucleotide → 2-Oxoglutarate + H+ + Nicotinamide adenine dinucleotide - reduced + Ammonium  (cytosol)
   Genes: ACZ5GZ_RS04875 [WP_013671392_1]

3. Glutamate dehydrogenase (NADP), EC 1.4.1.4
   L-Glutamate + H2O + Nicotinamide adenine dinucleotide phosphate ⇌ 2-Oxoglutarate + H+ + Nicotinamide adenine dinucleotide phosphate - reduced + Ammonium  (cytosol)
   Genes: ACZ5GZ_RS04875 [WP_013671392_1]

4. Glutaminase, EC 6.3.5.5
   L-Glutamine + H2O → L-Glutamate + Ammonium  (periplasm)
   Genes: WP_013672177.1

Genes: WP_004354162.1, WP_044112303.1, ACZ5GZ_RS04875, WP_013672177.1